# Cardiolipin Biosynthesis CL(20:2(11Z,14Z)/18:4(6Z,9Z,12Z,15Z)/22:6(4Z,7Z,10Z,13Z,16Z,19Z)/16:0) (SMP0326201)

Organism: Mus musculus
Category: Metabolite Pathway / Metabolic

## Description
Cardiolipin (CL) is an important component of the inner mitochondrial membrane where it constitutes about 20% of the total lipid composition. It is essential for the optimal function of numerous enzymes that are involved in mitochondrial energy metabolism (Wikipedia). Cardiolipin biosynthesis occurs mainly in the mitochondria, but there also exists an alternative synthesis route for CDP-diacylglycerol that takes place in the endoplasmic reticulum. This second route may supplement this pathway. All membrane-localized enzymes are coloured dark green in the image. First, dihydroxyacetone phosphate (or glycerone phosphate) from glycolysis is used by the cytosolic enzyme glycerol-3-phosphate dehydrogenase [NAD(+)] to synthesize sn-glycerol 3-phosphate. Second, the mitochondrial outer membrane enzyme glycerol-3-phosphate acyltransferase esterifies an acyl-group to the sn-1 position of sn-glycerol 3-phosphate to form 1-acyl-sn-glycerol 3-phosphate (lysophosphatidic acid or LPA). Third, the enzyme 1-acyl-sn-glycerol-3-phosphate acyltransferase converts LPA into phosphatidic acid (PA or 1,2-diacyl-sn-glycerol 3-phosphate) by esterifying an acyl-group to the sn-2 position of the glycerol backbone. PA is then transferred to the inner mitochondrial membrane to continue cardiolipin synthesis. Fourth, magnesium-dependent phosphatidate cytidylyltransferase catalyzes the conversion of PA into CDP-diacylglycerol. Fifth, CDP-diacylglycerol--glycerol-3-phosphate 3-phosphatidyltransferase synthesizes phosphatidylglycerophosphate (PGP). Sixth, phosphatidylglycerophosphatase and protein-tyrosine phosphatase dephosphorylates PGP to form phosphatidylglycerol (PG). Last, cardiolipin synthase catalyzes the synthesis of cardiolipin by transferring a phosphatidyl group from a second CDP-diacylglycerol to PG. It requires a divalent metal cation cofactor.

## Reactions among these elements
1. Dihydroxyacetone phosphate + NADH => Glycerol 3-phosphate + NAD; catalysed by Glycerol-3-phosphate dehydrogenase [NAD(+)], cytoplasmic (Gpd1)
2. Eicosadienoyl-CoA + Glycerol 3-phosphate => Coenzyme A + LysoPA(20:2(11Z,14Z)/0:0); catalysed by Glycerol-3-phosphate acyltransferase (Gpam)

## Proteins
Glycerol-3-phosphate dehydrogenase [NAD(+)], cytoplasmic (Gpd1, P13707); Glycerol-3-phosphate dehydrogenase [NAD(+)], cytoplasmic (Gpd1, Q5DTS5); 1-Acyl-sn-glycerol-3-phosphate acyltransferase epsilon (Agpat5, Q9D1E8); 1-acyl-sn-glycerol-3-phosphate acyltransferase epsilon (Agpat5, Q8CGN6); Phosphatidate cytidylyltransferase 2 (Cds2, Q99L43); Phosphatidate cytidylyltransferase 2 (Cds2, Q6NSU1); CDP-diacylglycerol--glycerol-3-phosphate 3-phosphatidyltransferase, mitochondrial (Pgs1, Q8BHF7); CDP-diacylglycerol--glycerol-3-phosphate 3-phosphatidyltransferase, mitochondrial (Pgs1, Q8R4R7); Phosphatidylglycerophosphatase and protein-tyrosine phosphatase 1 (Ptpmt1, Q66GT5); Phosphatidylglycerophosphatase and protein-tyrosine phosphatase 1 (Ptpmt1, Q9D622); Glycerol-3-phosphate acyltransferase; Cardiolipin synthase

## Genes in the diagram
Gpam, Crls1

## Metabolites
CDP-DG(22:6(4Z,7Z,10Z,13Z,16Z,19Z)/16:0); Coenzyme A; Cytidine monophosphate; Cytidine triphosphate; Dihydroxyacetone phosphate; Eicosadienoyl-CoA; Glycerol 3-phosphate; Hydrogen Ion; LysoPA(20:2(11Z,14Z)/0:0); NAD; NADH; PA(20:2(11Z,14Z)/18:4(6Z,9Z,12Z,15Z)); PG(16:0/16:0); Phosphate; Pyrophosphate; Stearidonoyl-CoA; Water

## References
PMID 3027100, PMID 3755721, PMID 3015943, PMID 1721057, PMID 16682971, PMID 16141072